Terpenoid backbone biosynthesis in Leuconostoc lactis
Subsystem of KBase model GCF_001698145.1, a genome-scale metabolic model of Leuconostoc lactis. It holds 9 reactions and 7 genes.
The model file names no subsystems; reactions are grouped by the subsystem or pathway that their identifiers have in BiGG, VMH, KEGG or MetaCyc, so a group may be only a fragment of its pathway.

1. (R)-Mevalonate:NADP+ oxidoreductase (CoA acylating) (rxn01501_c0), EC 1.1.1.34
   2 NADPH + 2 H+ + HMG-CoA → 2 NADP + CoA + Mevalonic acid  (cytosol)

2. ATP:(R)-mevalonate 5-phosphotransferase (rxn01607_c0), EC 2.7.1.36
   ATP + Mevalonic acid ⇌ ADP + H+ + 5-phosphomevalonate  (cytosol)
   Genes: BCR17_RS00940

3. ATP:(R)-5-phosphomevalonate phosphotransferase (rxn02322_c0), EC 2.7.4.2
   ATP + H+ + 5-phosphomevalonate ⇌ ADP + 5-diphosphomevalonate  (cytosol)
   Genes: BCR17_RS01060

4. ATP:(R)-5-diphosphomevalonate carboxy-lyase (adding ATP; isopentenyl-diphosphate-forming) (rxn00829_c0), EC 4.1.1.33
   ATP + 5-diphosphomevalonate → ADP + Phosphate + CO2 + Isopentenyldiphosphate  (cytosol)
   Genes: BCR17_RS01055

5. trans,trans-Farnesyl-diphosphate:isopentenyl-diphosphate farnesyltranstransferase (rxn01486_c0), EC 2.5.1.29
   Isopentenyldiphosphate + Farnesyldiphosphate → PPi + H+ + Geranylgeranyl diphosphate  (cytosol)
   Genes: BCR17_RS04875

6. Isopentenyl-diphosphate delta3-delta2-isomerase (rxn00830_c0), EC 5.3.3.2
   Isopentenyldiphosphate ⇌ DMAPP  (cytosol)
   Genes: BCR17_RS01065

7. Dimethylallyl-diphosphate:isopentenyl-diphosphate (rxn01213_c0), EC 2.5.1.1
   Isopentenyldiphosphate + DMAPP → PPi + H+ + Geranyldiphosphate  (cytosol)
   Genes: BCR17_RS01775

8. Geranyl-diphosphate:isopentenyl-diphosphate geranyltrans-transferase (rxn01466_c0), EC 2.5.1.10
   Isopentenyldiphosphate + Geranyldiphosphate → PPi + H+ + Farnesyldiphosphate  (cytosol)
   Genes: BCR17_RS01775

9. Undecaprenyl diphosphate synthase (rxn09345_c0), EC 2.5.1.31
   8 Isopentenyldiphosphate + Farnesyldiphosphate ⇌ 8 PPi + 8 H+ + Bactoprenyl diphosphate  (cytosol)
   Genes: BCR17_RS01015